One subsystem of output_pathwaytools_HS (PaulineGHG/aucomana), a genome-scale metabolic model of an organism or community that the file does not name: 7 reactions and 5 genes.

reaction | equation | compartment | EC | gene rule | PMID
UDP-3-O-[3-hydroxymyristoyl] glucosamine N-acyltransferase | a (3R)-3-hydroxy-15-methylhexanoyl-[acp] + UDP-3-O-[(3R)-3-hydroxy-13-methyltetradecanoyl]-α-D-glucosamine → UDP-2-N-[(3R)-3-hydroxy-15-methylhexadecanoyl]-3-O-[(3R)-3-hydroxy-13-methyltetradecanoyl]-α-D-glucosamine + a soluble [acyl-carrier protein] + H+ | cytosol | - | EcHS_A0181 | -
lipid-A-disaccharide synthase | lipid X (P. gingivalis) + UDP-2-N-[(3R)-3-hydroxy-15-methylhexadecanoyl]-3-O-[(3R)-3-hydroxy-13-methyltetradecanoyl]-α-D-glucosamine → lipid A disaccharide (P. gingivalis) + UDP + H+ | cytosol | - | EcHS_A0184 | -
tetraacyldisaccharide 4'-kinase | lipid A disaccharide (P. gingivalis) + ATP → ADP + H+ + lipid IVA (P. gingivalis) | cytosol | - | EcHS_A1022 | -
acyl-[acyl-carrier-protein]-UDP-N- acetylglucosamine O-acyltransferase | UDP-N-acetyl-α-D-glucosamine + a (3R)-3-hydroxy-13-methyltetradecanoyl-[acp] → UDP-3-O-[(3R)-3-hydroxy-13-methyltetradecanoyl]-N-acetyl-α-D-glucosamine + a soluble [acyl-carrier protein] | cytosol | - | EcHS_A0183 | -
UDP-3-O-[3-hydroxymyristoyl] glucosamine N-acyltransferase | a (3R)-3-hydroxy-15-methylhexanoyl-[acp] + UDP-3-O-[(3R)-3-hydroxy-hexadecanoyl]-α-D-glucosamine → UDP-2-N-[(3R)-3-hydroxy-16-methylhexadecanoyl]-3-O-[(3R)-3-hydroxyhexadecanoyl]-α-D-glucosamine + a soluble [acyl-carrier protein] + H+ | cytosol | - | EcHS_A0181 | -
UDP-2,3-diacylglucosamine hydrolase | UDP-2-N-[(3R)-3-hydroxy-16-methylhexadecanoyl]-3-O-[(3R)-3-hydroxyhexadecanoyl]-α-D-glucosamine + H2O → lipid X (P. gingivalis) + UMP + 2 H+ | cytosol | - | EcHS_A0599 | -
acyl-[acyl-carrier-protein]-UDP-N- acetylglucosamine O-acyltransferase | UDP-N-acetyl-α-D-glucosamine + a (3R)-3-hydroxyhexadecanoyl-[acyl-carrier protein] → UDP-3-O-[(3R)-3-hydroxyhexanoyl]-N-acetyl-α-D-glucosamine + a soluble [acyl-carrier protein] | cytosol | - | EcHS_A0183 | -

Genes: EcHS_A0184, EcHS_A1022, EcHS_A0599, EcHS_A0181, EcHS_A0183

Subsystem: lipid IVA biosynthesis (P. gingivalis)